Vitamin B6 metabolism in Anaerostipes hadrus DSM 3319
Subsystem of AGORA 1.03 Anaerostipes hadrus DSM 3319, a genome-scale metabolic model of Anaerostipes hadrus DSM 3319. It holds 7 reactions and 6 genes.

- D-Erythrose 4-phosphate + H2O + NAD+ <=> 4-Phospho-D-erythronate + 2 H+ + NADH in the cytosol. Erythrose 4-phosphate dehydrogenase (EC 1.2.1.72), encoded by g.32259.CDS.212.
- Glyceraldehyde 3-phosphate + L-glutamine + D-ribulose 5-phosphate(2-) => L-glutamate(1-) + 3 H2O + H+ + phosphate + Pyridoxal 5-phosphate in the cytosol. Pyridoxine biosynthesis glutamine amidotransferase, encoded by g.32259.CDS.2268 or g.32259.CDS.2049.
- L-glutamate(1-) + 2-Oxo-3-hydroxy-4-phosphobutanoate <=> 2-Oxoglutarate + O-Phospho-4-hydroxy-L-threonine in the cytosol. O-Phospho-4-hydroxy-L-threonine:2-oxoglutarate aminotransferase (EC 2.6.1.52), encoded by g.32259.CDS.2325.
- H2O + O-Phospho-4-hydroxy-L-threonine => 4-Hydroxy-L-threonine + phosphate in the cytosol. 4-Hydroxy-L-threonine synthase (EC 4.2.3, 4.2.3.1), encoded by g.32259.CDS.2516.
- ATP + Pyridoxamine => ADP + H+ + Pyridoxamine 5-phosphate in the cytosol. Pyridoxamine Kinase (EC 2.7.1.35), encoded by g.32259.CDS.382.
- ATP + Pyridoxal => ADP + H+ + Pyridoxal 5-phosphate in the cytosol. Pyridoxal Kinase (EC 2.7.1.35), encoded by g.32259.CDS.382.
- ATP + Pyridoxine => ADP + H+ + Pyridoxine 5-phosphate in the cytosol. Pyridoxine Kinase (EC 2.7.1.35), encoded by g.32259.CDS.382.

Genes: g.32259.CDS.2516, g.32259.CDS.212, g.32259.CDS.2325, g.32259.CDS.2268, g.32259.CDS.2049, g.32259.CDS.382